One subsystem of 295405.11 (emmamglass/PATHGENN), a genome-scale metabolic model of Bacteroides fragilis YCH46: 11 reactions and 10 genes.
The model file names no subsystems; reactions are grouped by the subsystem or pathway that their identifiers have in BiGG, VMH, KEGG or MetaCyc, so a group may be only a fragment of its pathway.
Identifiers like bfr:BF3699 are KEGG genes, often of other species, which seem to stand in for this genome's matching genes.

- 2-C-methyl-D-erythritol4-phosphate + NADP <=> NADPH + H+ + 1-deoxy-D-xylulose5-phosphate in the cytosol. 1-Deoxy-D-xylulose-5-phosphate isomeroreductase (EC 1.1.1.267), encoded by bfr:BF3699.
- 4--cytidine5-diphospho-2-C-methyl-D-erythritol + ATP <=> 2-phospho-4--cytidine5-diphospho-2-C-methyl-D-erythritol + ADP + H+ in the cytosol. Cdp-Me Kinase (EC 2.7.1.148), encoded by bfr:BF2589.
- 2-C-methyl-D-erythritol2-4-cyclodiphosphate + 2 H+ + 2 Reducedferredoxin <=> 1-Hydroxy-2-methyl-2-butenyl 4-diphosphate + H2O + 2 Oxidizedferredoxin in the cytosol. (E)-4-hydroxy-3-methylbut-2-en-1-yl-diphosphate:oxidized ferredoxin (EC 1.17.7.1), encoded by bfr:BF4365.
- NADH + H+ + 1-Hydroxy-2-methyl-2-butenyl 4-diphosphate => H2O + NAD + DMAPP in the cytosol. (E)-4-hydroxy-3-methylbut-2-en-1-yl diphosphate reductase (EC 1.17.1.2), encoded by piv:NCTC13079_00754 or bfr:BF3748 or sth:STH1670.
- DMAPP + Isopentenyldiphosphate => PPi + H+ + Geranyldiphosphate in the cytosol. (2E,6E)-farnesyl diphosphate synthetase (EC 2.5.1.1), encoded by bfr:BF3745.
- Geranyldiphosphate + Isopentenyldiphosphate => Farnesyldiphosphate + PPi + H+ in the cytosol. (2E,6E)-farnesyl diphosphate synthase (EC 2.5.1.10), encoded by bfr:BF3745.
- Isopentenyldiphosphate + Farnesyldiphosphate => Geranylgeranyl diphosphate + PPi + H+ in the cytosol. Trans,Trans-Farnesyl-Diphosphate:Isopentenyl-Diphosphate Farnesyltranstransferase (EC 2.5.1.29), encoded by bfr:BF3745.
- 5 Isopentenyldiphosphate + Farnesyldiphosphate => Farnesylfarnesylgeraniol + 5 PPi + 5 H+ in the cytosol. (2E,6E)-Farnesyl-Diphosphate:Isopentenyl-Diphosphate Farnesyltranstransferase (Adding 5 Isopentenyl Units) (EC 2.5.1.90), encoded by bfr:BF0092.
- NADPH + H+ + 1-Hydroxy-2-methyl-2-butenyl 4-diphosphate => H2O + NADP + Isopentenyldiphosphate in the cytosol. (E)-4-hydroxy-3-methylbut-2-en-1-yl diphosphate reductase (EC 1.17.1.2), encoded by piv:NCTC13079_00754 or bfr:BF3748 or sth:STH1670.
- 7 Isopentenyldiphosphate + trans,trans,cis-Geranylgeranyl diphosphate => Bactoprenyl diphosphate + 7 PPi + 7 H+ in the cytosol. Di-Trans,Poly-Cis-Decaprenyl-Diphosphate:Isopentenyl-Diphosphate (EC 2.5.1.31), encoded by bfr:BF0505.
- CMP + 2-C-methyl-D-erythritol2-4-cyclodiphosphate => 2-phospho-4--cytidine5-diphospho-2-C-methyl-D-erythritol in the cytosol. 2-C-methyl-D-erythritol 2,4-cyclodiphosphate synthase (EC 4.6.1.12), encoded by bfr:BF4006.

Genes: bfr:BF3699, bfr:BF0505, bfr:BF2589, bfr:BF4365, bfr:BF3745, piv:NCTC13079_00754, bfr:BF3748, sth:STH1670, bfr:BF0092, bfr:BF4006

Subsystem: Terpenoid backbone biosynthesis